KBase model GCF_000024285.1: Arginine and proline metabolism
Organism: Alicyclobacillus acidocaldarius subsp. acidocaldarius DSM 446
23 reactions and 25 genes.
The model file names no subsystems; reactions are grouped by the subsystem or pathway that their identifiers have in BiGG, VMH, KEGG or MetaCyc, so a group may be only a fragment of its pathway.

1. Proline dehydrogenase, EC 1.5.99.8
   FAD + L-Proline <-> FADH2 + 1-Pyrroline-5-carboxylate  (cytosol)
   Genes: AACI_RS12465

2. L-Proline:NADP+ 5-oxidoreductase, EC 1.5.1.2
   NADP + L-Proline <-> NADPH + 2 H+ + 1-Pyrroline-5-carboxylate  (cytosol)
   Genes: AACI_RS12755

3. L-Proline:NAD+ 5-oxidoreductase, EC 1.5.1.2
   NAD + L-Proline <-> NADH + 2 H+ + 1-Pyrroline-5-carboxylate  (cytosol)
   Genes: AACI_RS12755

4. N2-Acetyl-L-ornithine:2-oxoglutarate aminotransferase, EC 2.6.1.11
   2-Oxoglutarate + N-Acetylornithine <-> L-Glutamate + 2-Acetamido-5-oxopentanoate  (cytosol)
   Genes: AACI_RS06055

5. ATP:L-glutamate 5-phosphotransferase, EC 2.7.2.11
   ATP + L-Glutamate <-> ADP + L-Glutamyl 5-phosphate  (cytosol)
   Genes: AACI_RS14300

6. L-glutamate-5-semialdehyde:NADP+ 5-oxidoreductase (phosphorylating), EC 1.2.1.41
   NADPH + H+ + L-Glutamyl 5-phosphate -> NADP + Phosphate + L-Glutamate5-semialdehyde  (cytosol)
   Genes: AACI_RS14295

7. L-glutamate 5-semialdehyde dehydratase (spontaneous)
   L-Glutamate5-semialdehyde -> H2O + H+ + 1-Pyrroline-5-carboxylate  (cytosol)

8. L-Ornithine:2-oxo-acid aminotransferase, EC 2.6.1.13
   2-Oxoglutarate + Ornithine <-> L-Glutamate + L-Glutamate5-semialdehyde  (cytosol)
   Genes: AACI_RS01730

9. Acetyl-CoA:L-glutamate N-acetyltransferase, EC 2.3.1.1
   Acetyl-CoA + L-Glutamate -> CoA + H+ + N-Acetyl-L-glutamate  (cytosol)
   Genes: AACI_RS06060

10. ATP:N-acetyl-L-glutamate 5-phosphotransferase, EC 2.7.2.8
   ATP + N-Acetyl-L-glutamate <-> ADP + n-acetylglutamyl-phosphate  (cytosol)
   Genes: AACI_RS06050

11. N-acetyl-L-glutamate-5-semialdehyde:NADP+ 5-oxidoreductase (phosphrylating), EC 1.2.1.38
   NADPH + H+ + n-acetylglutamyl-phosphate -> NADP + Phosphate + 2-Acetamido-5-oxopentanoate  (cytosol)
   Genes: AACI_RS06045

12. L-Glutamate 5-semialdehyde:NAD+ oxidoreductase, EC 1.2.1.88, 1.5.1.12
   H2O + NAD + L-Glutamate5-semialdehyde -> NADH + L-Glutamate + 2 H+  (cytosol)
   Genes: AACI_RS01735

13. 4-Guanidinobutanamide amidohydrolase, EC 3.5.1.4
   H2O + 4-Guanidinobutanamide -> NH3 + 4-Guanidinobutanoate  (cytosol)
   Genes: AACI_RS11415

14. L-arginine carboxy-lyase (agmatine-forming), EC 4.1.1.19
   L-Arginine + H+ -> CO2 + Agmatine  (cytosol)
   Genes: AACI_RS00620 and AACI_RS05180

15. Agmatine amidinohydrolase, EC 3.5.3.11
   H2O + Agmatine -> Urea + Putrescine  (cytosol)
   Genes: AACI_RS13855

16. L-Arginine amidinohydrolase, EC 3.5.3.1
   H2O + L-Arginine -> Ornithine + Urea  (cytosol)
   Genes: AACI_RS01725

17. Carbamoyl-phosphate:L-ornithine carbamoyltransferase, EC 2.1.3.3
   Ornithine + Carbamoylphosphate -> Phosphate + H+ + Citrulline  (cytosol)
   Genes: AACI_RS06070

18. L-ornithine carboxy-lyase (putrescine-forming), EC 4.1.1.17
   Ornithine + H+ -> CO2 + Putrescine  (cytosol)

19. trans-4-Hydroxy-L-proline:(acceptor) oxidoreductase, EC 1.5.-.-
   FAD + trans-4-Hydroxy-L-proline <-> FADH2 + 3-Hydroxy-L-1-pyrroline-5-carboxylate  (cytosol)
   Genes: AACI_RS12465

20. 4-Aminobutyraldehyde:NAD+ oxidoreductase, EC 1.2.1.3
   H2O + NADP + 4-Aminobutanal -> NADPH + 2 H+ + GABA  (cytosol)
   Genes: AACI_RS00780 and AACI_RS04340 and AACI_RS03760 and AACI_RS05280 and AACI_RS12370

21. 4-aminobutanal:NAD+ 1-oxidoreductase, EC 1.2.1.-, 1.2.1.19, 1.2.1.3
   H2O + NAD + 4-Aminobutanal -> NADH + 2 H+ + GABA  (cytosol)
   Genes: AACI_RS00780 and AACI_RS05280 and AACI_RS03760 and AACI_RS04340 and AACI_RS12370

22. Urea-1-carboxylate amidohydrolase, EC 3.5.1.54
   H2O + 3 H+ + Allophanate -> 2 CO2 + 2 NH3  (cytosol)
   Genes: AACI_RS03850 or (AACI_RS13835 and AACI_RS13840)

23. L-Arginine,NADPH:oxygen oxidoreductase (N-(omega)-hydroxyarginine-forming), EC 1.14.13.39
   NADPH + O2 + L-Arginine + H+ -> H2O + NADP + N-(omega)-Hydroxyarginine  (cytosol)
   Genes: AACI_RS11560

Genes: AACI_RS14300, AACI_RS06060, AACI_RS12465, AACI_RS06055, AACI_RS11415, AACI_RS00620, AACI_RS05180, AACI_RS06050, AACI_RS01725, AACI_RS12755, AACI_RS13855, AACI_RS00780, AACI_RS04340, AACI_RS03760, AACI_RS05280, AACI_RS12370, AACI_RS14295, AACI_RS01730, AACI_RS06045, AACI_RS01735, AACI_RS03850, AACI_RS13835, AACI_RS13840, AACI_RS06070, AACI_RS11560